Riboflavin metabolism in an organism or community that the file does not name
Subsystem of outputA (diCenzo-GC/Tn-Core), a genome-scale metabolic model of an organism or community that the file does not name. It holds 9 reactions and 5 genes.
The model file names no subsystems; reactions are grouped by the subsystem or pathway that their identifiers have in BiGG, VMH, KEGG or MetaCyc, so a group may be only a fragment of its pathway.

1. 5-amino-6-(5-phosphoribitylamino)uracil:NADP+ 1'-oxidoreductase (rxn02474_c0), EC 1.1.1.193
   NADP + 5-Amino-6--5-phosphoribitylaminouracil ⇌ H+ + NADPH + 5-Amino-6--5-phosphoribosylaminouracil  (cytosol)
   Genes: smc01772

2. GTP 7,8-8,9-dihydrolase (pyrophosphate-forming) (rxn00300_c0), EC 3.5.4.25
   3 H2O + GTP → H+ + PPi + Formate + 2,5-Diamino-6-(5'-phosphoribosylamino)-4-pyrimidineone  (cytosol)
   Genes: smc00008

3. 2,5-Diamino-6-hydroxy-4-(5-phosphoribosylamino)-pyrimidine (rxn02475_c0), EC 3.5.4.26
   H+ + H2O + 2,5-Diamino-6-(5'-phosphoribosylamino)-4-pyrimidineone → NH3 + 5-Amino-6--5-phosphoribosylaminouracil  (cytosol)
   Genes: smc01772 and smc01772

4. 3,4-Dihydroxy-2-butanone 4-phosphate synthase (rxn05040_c0), EC 4.1.99.12
   D-Ribulose5-phosphate → H+ + Formate + 3-4-dihydroxy-2-butanone4-phosphate  (cytosol)
   Genes: smc00008 and smc00008

5. 6,7-Dimethyl-8-(1-D-ribityl)lumazine:6,7-dimethyl-8-(1-D-ribityl) (rxn03080_c0), EC 2.5.1.78
   4--1-D-Ribitylamino-5-aminouracil + 3-4-dihydroxy-2-butanone4-phosphate ⇌ H+ + 2 H2O + Phosphate + 6-7-Dimethyl-8--1-D-ribityllumazine  (cytosol)
   Genes: smc01609

6. 6,7-Dimethyl-8-(1-D-ribityl)lumazine:6,7-dimethyl-8-(1-D-ribityl) (rxn00048_c0), EC 2.5.1.9
   2 6-7-Dimethyl-8--1-D-ribityllumazine → Riboflavin + 4--1-D-Ribitylamino-5-aminouracil  (cytosol)
   Genes: smc01773

7. ATP:riboflavin 5'-phosphotransferase (rxn00392_c0), EC 2.7.1.26
   ATP + Riboflavin ⇌ ADP + FMN  (cytosol)
   Genes: smc00909 and smc00909

8. ATP:FMN adenylyltransferase (rxn00122_c0), EC 2.7.7.2
   ATP + FMN → PPi + FAD  (cytosol)
   Genes: smc00909 and smc00909

9. pyrimidine phosphatase (rxn05039_c0), EC 3.1.3.-, 3.1.3.104
   H2O + 5-Amino-6--5-phosphoribitylaminouracil → H+ + Phosphate + 4--1-D-Ribitylamino-5-aminouracil  (cytosol)
   Genes: unknown gene

Genes: smc01772, smc00909, smc00008, smc01609, smc01773